One subsystem of Cacetobut_824Reg_sucr (ErlonMendes/Engenharia-Quimica-MATLAB), a genome-scale metabolic model of Clostridium acetobutylicum ATCC 824: 5 reactions and 5 genes.

1. 2-Hydroxybutyrate:NAD+ oxidoreductase
   NAD+ + 2-Hydroxybutyrate <=> H+ + NADH + 2-Oxobutanoate  (cytosol)
   Genes: CAC0267 or CAC3552

2. 3-Mercaptolactate:NAD+ oxidoreductase
   NAD+ + 3-Mercaptolactate <=> H+ + NADH + Mercaptopyruvate  (cytosol)
   Genes: CAC0267 or CAC3552

3. thiamine-phosphate kinase
   ATP + Thiamin monophosphate <=> ADP + Thiamine diphosphate  (cytosol)
   Genes: CAC0809

4. glycerol-3-phosphate dehydrogenase (ubiquinone-8)
   Ubiquinone-8 + Glycerol 3-phosphate <=> Dihydroxyacetone phosphate + Ubiquinol-8  (cytosol)
   Genes: CAC1322 or CAC0012

5. glycerol-3-phosphate dehydrogenase (menaquinone-8)
   Glycerol 3-phosphate + Menaquinone 7 <=> Dihydroxyacetone phosphate + Menaquinol 7  (cytosol)
   Genes: CAC1322 or CAC0012

Genes: CAC0267, CAC3552, CAC0809, CAC1322, CAC0012

Subsystem: Anaerobic